Model Exported from COBRA Toolbox (hongzhonglu/Unified_Yeast_GEMs_Database): Histidine Metabolism
Organism: Yarrowia lipolytica CLIB122
16 reactions and 16 genes.

1. allantoinase reversible reaction (ALLTNr)
   H2O + Allantoin <=> H + Allantoate  (cytoplasm)
   Genes: COBRAProtein94 [YALI0F23243g]

2. Allantoate amidinohydrolase reversible (ALLTAHr), EC 3.5.3.4
   H2O + Allantoate <=> Ureidoglycolate + Urea  (cytoplasm)
   Genes: COBRAProtein93 [YALI0D18337g]

3. Ureidoglycolate hydrolase (UGLYCHr)
   H2O + 2 H + Ureidoglycolate <=> CO2 + Glyoxylate + 2 Ammonium  (cytoplasm)
   Genes: COBRAProtein612 [YALI0F06710g]

4. histidyl tRNA synthetase mitochondrial (HISTRSm), EC 6.1.1.21
   ATP + L_Histidine + tRNA His => AMP + Diphosphate + L Histidyl tRNA His  (mitochondrion)
   Genes: COBRAProtein388 [YALI0E13123g]

5. phosphoribosylpyrophosphate synthetase (PRPPS), EC 2.7.6.1
   ATP + alpha D Ribose 5 phosphate <=> H + AMP + 5 Phospho alpha D ribose 1 diphosphate  (cytoplasm)
   Genes: COBRAProtein532 [YALI0B00836g] or COBRAProtein533 [YALI0B13552g] or COBRAProtein534 [YALI0E32351g] or COBRAProtein535 [YALI0F25047g]

6. ATP phosphoribosyltransferase (ATPPRT), EC 2.4.2.17
   ATP + 5 Phospho alpha D ribose 1 diphosphate => Diphosphate + 1 5 Phosphoribosyl ATP  (cytoplasm)
   Genes: COBRAProtein131 [YALI0C05170g]

7. phosphoribosyl ATP pyrophosphatase (PRATPP), EC 3.6.1.31
   H2O + 1 5 Phosphoribosyl ATP => H + Diphosphate + 1 5 Phosphoribosyl AMP  (cytoplasm)
   Genes: COBRAProtein386 [YALI0A15950g]

8. phosphoribosyl AMP cyclohydrolase (PRAMPC), EC 3.5.4.19
   H2O + 1 5 Phosphoribosyl AMP => 1 5 Phosphoribosyl 5 5 phosphoribosylamino methylideneaminoimidazole 4 carboxamide  (cytoplasm)
   Genes: COBRAProtein386 [YALI0A15950g]

9. 1 5 phosphoribosyl 5 5 phosphoribosylamino methylideneamino imidazole 4 carboxamide isomerase irreversible (PRMICIi)
   1 5 Phosphoribosyl 5 5 phosphoribosylamino methylideneaminoimidazole 4 carboxamide => 5 5 phospho 1 deoxyribulos 1 ylamino methylideneamino 1 5 phosphoribosyl imidazole 4 carboxamide  (cytoplasm)
   Genes: COBRAProtein528 [YALI0F05192g]

10. Imidazole glycerol 3 phosphate synthase (IG3PS), EC 2.4.2.-, 4.1.3.-, 4.3.2.
   L_Glutamine + 5 5 phospho 1 deoxyribulos 1 ylamino methylideneamino 1 5 phosphoribosyl imidazole 4 carboxamide => H + L_Glutamate + 5 Amino 1 5 Phospho D ribosyl imidazole 4 carboxamide + D erythro 1 Imidazol 4 yl glycerol 3 phosphate  (cytoplasm)
   Genes: COBRAProtein402 [YALI0C07128g]

11. imidazoleglycerol phosphate dehydratase (IGPDH), EC 4.2.1.19
   D erythro 1 Imidazol 4 yl glycerol 3 phosphate => H2O + 3 Imidazol 4 yl 2 oxopropyl phosphate  (cytoplasm)
   Genes: COBRAProtein403 [YALI0E33957g]

12. histidinol phosphate transaminase (HSTPT), EC 2.6.1.9
   L_Glutamate + 3 Imidazol 4 yl 2 oxopropyl phosphate => 2_Oxoglutarate + L Histidinol phosphate  (cytoplasm)
   Genes: COBRAProtein398 [YALI0E01254g]

13. histidinol phosphatase (HISTP), EC 3.1.3.15
   H2O + L Histidinol phosphate => Phosphate + L_Histidinol  (cytoplasm)
   Genes: COBRAProtein387 [YALI0E05049g]

14. histidinol dehydrogenase (HISTD), EC 1.1.1.23
   H2O + 2 Nicotinamide adenine dinucleotide + L_Histidinol => 3 H + 2 Nicotinamide adenine dinucleotide reduced + L_Histidine  (cytoplasm)
   Genes: COBRAProtein386 [YALI0A15950g]

15. hnRNP arginine N methyltransferase (ARMT), EC 2.1.1.-
   S Adenosyl L methionine + L_Histidine => H + S Adenosyl L homocysteine + N pai Methyl L histidine  (cytoplasm)
   Genes: COBRAProtein113 [YALI0E18282g]

16. Histidyl tRNA synthetase (HISTRS), EC 6.1.1.21
   ATP + L_Histidine + tRNA His => AMP + Diphosphate + L Histidyl tRNA His  (cytoplasm)
   Genes: COBRAProtein388 [YALI0E13123g]

Genes: COBRAProtein93, COBRAProtein94, COBRAProtein113, COBRAProtein131, COBRAProtein386, COBRAProtein387, COBRAProtein388, COBRAProtein398, COBRAProtein402, COBRAProtein403, COBRAProtein528, COBRAProtein532, COBRAProtein533, COBRAProtein534, COBRAProtein535, COBRAProtein612